Glycerophospholipid metabolism in Saccharomyces cerevisiae S288C
Subsystem of lgmncmodiMM904_NADcorrected_1127_MTHFDi (tlawrence3/Tasmanian-Devil), a genome-scale metabolic model of Saccharomyces cerevisiae S288C. It holds 3 reactions and 3 genes.
The model file names no subsystems; reactions are grouped by the subsystem or pathway that their identifiers have in BiGG, VMH, KEGG or MetaCyc, so a group may be only a fragment of its pathway.

- Choline → Choline_phosphate in the cytosol. Choline kinase (EC 2.7.1.32), encoded by CKI1 [YLR133W].
- Choline_phosphate + CMP → CDPcholine in the cytosol. Choline phosphate cytididyltransferase (EC 2.7.7.15), encoded by PCT1 [YGR202C].
- Dihydroxyacetone_phosphate → Glycerol 3 phosphate in the cytosol. Glycerol 3 phosphate dehydrogenase  NAD (EC 1.1.1.8, 1.1.1.94), encoded by GPD1 [YDL022W].

Genes: PCT1, CKI1, GPD1